AGORA2 Escherichia coli KTE84: Others
Organism: Escherichia coli KTE84
6 reactions and 8 genes.

reaction | equation | compartment | EC | gene rule | PMID
CRNCDH: Carnityl-CoA dehydratse | L-Carnitinyl-CoA <=> crotonobetainyl-CoA + H2O | cytosol | 4.2.1.149 | WP_000004399.1 or A1W3_RS18445 | -
DHBS: 2,3-dihydroxybenzoate adenylate synthase | 2,3-Dihydroxybenzoate + ATP + H+ => (2,3-Dihydroxybenzoyl)adenylate + Diphosphate | cytosol | 2.7.7.58 | A1W3_RS16025 | -
PARGIH: Protein arginine iminohydrolase | L-Arginyl-Protein + H2O + H+ <=> Ammonium + Protein L-citrulline | cytosol | - | A1W3_RS16305 | -
PRODTHLOX: NADPH protein-disulfide oxidoreductase | NADP+ + Protein dithiol <=> H+ + NADPH + Protein disulfide | cytosol | - | A1W3_RS19735 | -
TPRDPCOAS: triphosphoribosyl-dephospho-CoA synthase | ATP + Dephospho-CoA + H+ <=> Adenine + 2-(5-triphosphoribosyl)-3-dephospho-CoA | cytosol | - | WP_001295473.1 or A1W3_RS07025 | -
TRDOXOX: Peptide-methionine thioredoxin-disulfide S-oxidoreductase | H2O + Peptide-L-methionine + Oxidized thioredoxin <=> Peptide-L-methionine (R)-S-oxide + Reduced thioredoxin | cytosol | - | A1W3_RS10715 | -

Genes: WP_000004399.1, A1W3_RS18445, A1W3_RS16025, A1W3_RS16305, A1W3_RS19735, WP_001295473.1, A1W3_RS07025, A1W3_RS10715